One subsystem of AGORA2 Escherichia coli KTE176, a genome-scale metabolic model of Escherichia coli KTE176, version 2.01: 8 reactions and 19 genes.

- 4-Aminobutanal + H2O + NAD+ => 4-Aminobutanoate + 2 H+ + NADH in the cytosol. Aminobutyraldehyde Dehydrogenase (EC 1.2.1.-, 1.2.1.19, 1.2.1.3), encoded by (WP_000997839.1 or WP_000183978.1 or WP_001075686.1 or WP_000153502.1 or WP_000115979.1) or WKS_RS16110 or (WP_001289178.1 or WKS_RS06150 or WP_000799949.1) or WKS_RS16220.
- 4-Aminobutanal + H2O + NADP+ <=> 4-Aminobutanoate + 2 H+ + NADPH in the cytosol. 4-Aminobutyraldehyde:nad[c]+ oxidoreductase (EC 1.2.1.3), encoded by WP_000997839.1 or WP_001075686.1 or WP_000183978.1 or WP_000115979.1 or WP_000153502.1.
- L-aspartate + H+ => beta-alanine + CO2 in the cytosol. Aspartate 1-Decarboxylase (EC 4.1.1.11, 4.1.1.15), encoded by 1169401.3.200.peg.
- Anserine + H2O <=> 3-Methylhistidine + beta-alanine in the cytosol. beta-Alanyl-N(pai)-methyl-L-histidine hydrolase, encoded by WP_000444545.1.
- beta-Alanopine + H2O + NAD+ <=> beta-alanine + H+ + NADH + Pyruvate in the cytosol. N-(D-1-carboxyethyl)-beta-alanine:NAD+ oxidoreductase(beta-alanine-forming), encoded by WP_024193931.1 or WKS_RS22790.
- H2O + N-Acetyl-beta-alanine <=> Acetate + beta-alanine in the cytosol. N-Acetyl-beta-alanine amidohydrolase, encoded by WP_000271154.1 or WP_001298321.1 or WKS_RS19895.
- beta-Alanyl-CoA <=> H+ + Ammonium + acryloyl-CoA(4-) in the cytosol. beta-Alanyl-CoA cmmonia-lyase, encoded by WKS_RS03125 or WP_001230079.1.
- beta-Aminopropion aldehyde + H2O + NAD+ => beta-alanine + 2 H+ + NADH in the cytosol. Beta-Aminopropion Aldehyde:NAD+ Oxidoreductase, encoded by (WP_001075686.1 or WP_000183978.1 or WP_000997839.1 or WP_000115979.1 or WP_000153502.1) or WKS_RS16220.

Subsystem: Beta-alanine metabolism